Cardiolipin Biosynthesis CL(16:0/16:0/i-18:0/23:0) (SMP0664072)

Organism: Rattus norvegicus
Category: Metabolite Pathway / Metabolic
Propagated by homology from SMP0223557

Summary
Cardiolipin (CL) is an important component of the inner mitochondrial membrane where it constitutes about 20% of the total lipid composition. It is essential for the optimal function of numerous enzymes that are involved in mitochondrial energy metabolism (Wikipedia). Cardiolipin biosynthesis occurs mainly in the mitochondria, but there also exists an alternative synthesis route for CDP-diacylglycerol that takes place in the endoplasmic reticulum. This second route may supplement this pathway. All membrane-localized enzymes are coloured dark green in the image. First, dihydroxyacetone phosphate (or glycerone phosphate) from glycolysis is used by the cytosolic enzyme glycerol-3-phosphate dehydrogenase [NAD(+)] to synthesize sn-glycerol 3-phosphate. Second, the mitochondrial outer membrane enzyme glycerol-3-phosphate acyltransferase esterifies an acyl-group to the sn-1 position of sn-glycerol 3-phosphate to form 1-acyl-sn-glycerol 3-phosphate (lysophosphatidic acid or LPA). Third, the enzyme 1-acyl-sn-glycerol-3-phosphate acyltransferase converts LPA into phosphatidic acid (PA or 1,2-diacyl-sn-glycerol 3-phosphate) by esterifying an acyl-group to the sn-2 position of the glycerol backbone. PA is then transferred to the inner mitochondrial membrane to continue cardiolipin synthesis. Fourth, magnesium-dependent phosphatidate cytidylyltransferase catalyzes the conversion of PA into CDP-diacylglycerol. Fifth, CDP-diacylglycerol--glycerol-3-phosphate 3-phosphatidyltransferase synthesizes phosphatidylglycerophosphate (PGP). Sixth, phosphatidylglycerophosphatase and protein-tyrosine phosphatase dephosphorylates PGP to form phosphatidylglycerol (PG). Last, cardiolipin synthase catalyzes the synthesis of cardiolipin by transferring a phosphatidyl group from a second CDP-diacylglycerol to PG. It requires a divalent metal cation cofactor.

References
PMID 15057822, PMID 22673903, PMID 15489334, PMID 15632090